# Biosynthesis of enediyne antibiotics - Streptomyces sp. CFMR 7
KEGG pathway scz01059
Organism: Streptomyces sp. CFMR 7 (Prokaryotes > Bacteria > Actinomycetota > Streptomyces)
Derived from the reference map by orthology, which does not show that the pathway is active here.
Class: Metabolism > Metabolism of terpenoids and polyketides

## Reactions
  2-Hydroxy-5-methyl-1-naphthoate => 2,7-Dihydroxy-5-methyl-1-naphthoate. 2-Hydroxy-5-methyl-1-naphthoate + 2 Reduced ferredoxin + 2 H+ + Oxygen <=> 2,7-Dihydroxy-5-methyl-1-naphthoate + 2 Oxidized ferredoxin + H2O (R10796, EC 1.14.15.31). Catalysed by 2-hydroxy-5-methyl-1-naphthoate 7-hydroxylase: ABE83_03465, ABE83_15155, ABE83_04305.
  NDP-2-amino-4-oxo-2,6-dideoxy-D-galactose <=> NDP-2-amino-2,6-dideoxy-D-galactose (R11433). Catalysed by NDP-hexose 4-ketoreductase: ABE83_11595.
